AGORA2 Eubacterium cylindroides T2 87: Arginine and proline metabolism
Organism: Eubacterium cylindroides T2 87
3 reactions and 6 genes.

1. N-acetylornithine carbamoyltransferase, EC 2.1.3.9
   N(2)-acetyl-L-ornithine + Carbamoyl phosphate → N-Acetyl-L-citrulline + hydrogenphosphate  (cytosol)
   Genes: 717960.3.peg.

2. L-Erythro-4-Hydroxyglutamate:2-Oxoglutarate Aminotransferase, EC 2.6.1.1
   2-Oxoglutarate + erythro-4-hydroxy-L-glutamate(1-) → 4-hydroxy-2-oxoglutarate(2-) + L-glutamate  (cytosol)
   Genes: g.3100.peg.1512 or g.3100.peg.476 or g.3100.peg.1452 or g.3100.peg.1072

3. glutamate 5-kinase, EC 2.7.2.11
   ATP + L-glutamate → ADP + L-Glutamate 5-phosphate  (cytosol)
   Genes: 717960.3.1456.peg